AGORA2 Streptococcus agalactiae CCUG 37741: Tetrahydrobiopterin metabolism
Organism: Streptococcus agalactiae CCUG 37741
3 reactions and 3 genes.

1. 6, 7-Dihydropteridine Reductase, EC 1.5.1.34
   6,7-dihydrobiopterin + H+ + NADH -> NAD+ + 5,6,7,8-tetrahydrobiopterin  (cytosol)
   Genes: SAG0064_RS121220 or SAG0064_RS118605

2. GTP Cyclohydrolase I, EC 3.5.4.16
   GTP + H2O -> 7,8-dihydroneopterin 3-triphosphate(4-) + Formate + H+  (cytosol)
   Genes: 1154813.3.586_1.peg

3. NADPH:6, 7-Dihydropteridine Oxidoreductase Ec:1.5.1.34
   6,7-dihydrobiopterin + H+ + NADPH -> NADP+ + 5,6,7,8-tetrahydrobiopterin  (cytosol)
   Genes: SAG0064_RS121220 or SAG0064_RS118605

Genes: SAG0064_RS121220, SAG0064_RS118605, 1154813.3.586_1.peg